A KEGG organism pathway
Organism: Streptococcus agalactiae SA20 (Prokaryotes > Bacteria > Bacilli > Streptococcus)
Projected from a reference pathway through KEGG orthologs, so not all of it need apply to this organism.

## Genes
- SaSA20_0136: UDP-N-acetylglucosamine:UDP-P N-acetylglucosaminyl-1-P transferase [K02851; EC 2.7.8.33, 2.7.8.35]

This pathway is O-Antigen repeat unit biosynthesis - Streptococcus agalactiae SA20.
KEGG pathway sags00542
Class: Metabolism > Glycan biosynthesis and metabolism
